One subsystem of Model Exported from COBRA Toolbox (sybirg/S12_gem), a genome-scale metabolic model of an organism or community that the file does not name: 3 reactions and 3 genes.

- alpha-D-glucopyranose 1-phosphate + H+ + dTTP -> dTDP-alpha-D-glucose + diphosphate in the unknownCompartment1. glucose-1-phosphate thymidylyltransferase;dTDP-glucose pyrophosphorylase, encoded by RPPX_RS16400.
- dTDP-alpha-D-glucose -> dTDP-4-dehydro-6-deoxy-alpha-D-glucopyranose + H2O in the unknownCompartment1. dTDP-glucose 4,6-dehydratase;dTDP-D-glucose 4,6-dehydratase;dTDP-glucose-4,6-dehydratase, encoded by RPPX_RS16390.
- dTDP-4-dehydro-6-deoxy-alpha-D-glucopyranose -> dTDP-4-dehydro-beta-L-rhamnose in the unknownCompartment1. dTDP-4-dehydro-6-deoxy-alpha-D-glucose 3,5-epimerase;dTDP-4-dehydrorhamnose 3,5-epimerase;dTDP-4-keto-6-deoxyglucose 3,5-epimerase;dTDP-4-dehydro-6-deoxy-glucose-3,5-epimerase;dTDP-alpha-L-rhamnose synthase, encoded by RPPX_RS08025.

Genes: RPPX_RS16400, RPPX_RS16390, RPPX_RS08025

Subsystem: dTDP-L-daunosamine biosynthesis